glycolysis III (from glucose) in Klebsiella pneumoniae subsp. pneumoniae HS11286
Subsystem of Klebsiella_pneumoniae_subsp._pneumoniae_HS11286_Metacyc (JunGeng/Microbiota-D3), a genome-scale metabolic model of Klebsiella pneumoniae subsp. pneumoniae HS11286. It holds 11 reactions and 21 genes.

reaction | equation | compartment | EC | gene rule | PMID
RXN-15513: 2,3-bisphosphoglycerate-dependent phosphoglycerate mutase | 2-phospho-D-glycerate <=> 3-phospho-D-glycerate | system | 5.4.2.11 | KPHS_15910 [YP_005225891.1] | -
3PGAREARR-RXN: 2,3-bisphosphoglycerate-independent phosphoglycerate mutase;2,3-bisphosphoglycerate-dependent phosphoglycerate mutase;cofactor-independent phosphoglycerate mutase | 2-phospho-D-glycerate <=> 3-phospho-D-glycerate | system | 5.4.2.12 | KPHS_51160 [YP_005229416.1] | -
PHOSGLYPHOS-RXN: phosphoglycerate kinase;3-phosphoglycerate kinase | ATP + 3-phospho-D-glycerate <=> ADP + 3-phospho-D-glyceroyl-phosphate | system | 2.7.2.3 | KPHS_44210 [YP_005228721.1] | -
GAPOXNPHOSPHN-RXN: glyceraldehyde-3-phosphate dehydrogenase;NAD-dependent glyceraldehyde-3-phosphate dehydrogenase;NAD+-dependent glyceraldehyde-3-phosphate dehydrogenase;glyceraldehyde 3-phosphate dehydrogenase | D-glyceraldehyde 3-phosphate + NAD+ + phosphate <=> 3-phospho-D-glyceroyl-phosphate + NADH + H+ | system | 1.2.1.12 | KPHS_20800 [YP_005226380.1] or KPHS_24060 [YP_005226706.1] or KPHS_26520 [YP_005226952.1] | -
GLUCOKIN-RXN: glucokinase;alpha-D-glucopyranose 6-kinase;ATP:D-glucose 6-phosphotransferase;hexokinase | ATP + D-Glucose => ADP + D-glucose-6-phosphate + H+ | system | 2.7.1.1, 2.7.1.2 | KPHS_15300 [YP_005225830.1] or KPHS_24850 [YP_005226785.1] or KPHS_38100 [YP_005228110.1] or KPHS_39450 [YP_005228245.1] | -
PGLUCISOM-RXN: phosphohexose isomerase;phosphoglucose isomerase;glucose-6-phosphate isomerase;Glucose-6-phosphate isomerase;glucose 6-phosphate isomerase | D-glucose-6-phosphate <=> beta-D-fructofuranose 6-phosphate | system | 5.3.1.9 | KPHS_02470 [YP_005224547.1] | -
6PFRUCTPHOS-RXN: 6-phosphofructokinase;6-phosphofructose kinase | ATP + beta-D-fructofuranose 6-phosphate => ADP + beta-D-fructose 1,6-bisphosphate + H+ | system | 2.7.1.11 | KPHS_00440 [YP_005224344.1] or KPHS_00750 [YP_005224375.1] or KPHS_31750 [YP_005227475.1] | -
F16ALDOLASE-RXN: fructose-bisphosphate aldolase;fructose-1,6-bisphosphate aldolase;D-fructose-1,6-bisphosphate D-glyceraldehyde-3-phosphate-lyase (glycerone-phosphate-forming);fructose bisphosphate aldolase;D-fructose 1,6-bisphosphate aldolase | beta-D-fructose 1,6-bisphosphate <=> glycerone phosphate + D-glyceraldehyde 3-phosphate | system | 4.1.2.13 | KPHS_09930 [YP_005225293.1] or KPHS_36090 [YP_005227909.1] or KPHS_44200 [YP_005228720.1] | -
TRIOSEPISOMERIZATION-RXN: triose phosphate isomerase;D-glyceraldehyde-3-phosphate aldose-ketose-isomerase;triosephosphate isomerase;triose-phosphate isomerase | D-glyceraldehyde 3-phosphate <=> glycerone phosphate | system | 5.3.1.1 | KPHS_51710 [YP_005229471.1] | -
2PGADEHYDRAT-RXN: enolase;phosphoglycerate enolase;phosphopyruvate hydratase | 2-phospho-D-glycerate <=> phosphoenolpyruvate + H2O | system | 4.2.1.11 | KPHS_42000 [YP_005228500.1] | -
PEPDEPHOS-RXN: pyruvate kinase | ADP + phosphoenolpyruvate + H+ => ATP + pyruvate | system | 2.7.1.40 | KPHS_31180 [YP_005227418.1] or KPHS_33900 [YP_005227690.1] | -